Path2Models BMID000000141161: Citrate cycle (TCA cycle)
Organism: Ehrlichia chaffeensis (strain Arkansas)
22 reactions and 18 genes.
The model assigns no subsystems; reactions are grouped by the KEGG pathway of their KEGG reaction, so a group may be only a fragment of its pathway. Arrows are two-way because the pipeline did not curate directions.

1. oxalosuccinate carboxy-lyase (2-oxoglutarate-forming), EC 1.1.1.41, 1.1.1.42, 4.1.1.-
   H(+) + oxalatosuccinate(3-) <=> CO(2) + 2-oxoglutarate  (intracellular)
   Genes: ECH_1114
   KEGG R00268

2. R00621, EC 1.2.4.2
   2 H(+) + 2-oxoglutarate + Thiamine diphosphate <=> CO(2) + 3-Carboxy-1-hydroxypropyl-ThPP  (intracellular)
   Genes: ECH_0832 or ECH_0509 or ECH_0992 or ECH_1065
   KEGG R00621

3. R03316, EC 1.2.4.2
   [Dihydrolipoyllysine-residue succinyltransferase] S-succinyldihydrolipoyllysine + Thiamine diphosphate <=> 3-Carboxy-1-hydroxypropyl-ThPP + Enzyme N6-(lipoyl)lysine  (intracellular)
   Genes: ECH_0832 or ECH_0509 or ECH_0992 or ECH_1065
   KEGG R03316

4. R03270, EC 1.2.4.1
   H(+) + [Dihydrolipoyllysine-residue acetyltransferase] S-acetyldihydrolipoyllysine + Thiamine diphosphate <=> 2-Hydroxyethyl-ThPP + Enzyme N6-(lipoyl)lysine  (intracellular)
   Genes: ECH_0149 or ECH_0220 or ECH_0098 or ECH_0509 or ECH_0992
   KEGG R03270

5. pyruvate:thiamin diphosphate acetaldehydetransferase (decarboxylating), EC 1.2.4.1, 2.2.1.6, 4.1.1.1
   H(+) + H(+) + pyruvate + Thiamine diphosphate <=> CO(2) + 2-Hydroxyethyl-ThPP  (intracellular)
   Genes: ECH_0149 or ECH_0220 or ECH_0098 or ECH_0509 or ECH_0992
   KEGG R00014

6. pyruvate:ferredoxin 2-oxidoreductase (CoA-acetylating), EC 1.2.7.-, 1.2.7.1
   H(+) + CO(2) + reduced ferredoxin + acetyl-CoA(4-) <=> CoA + oxidized ferredoxin + pyruvate  (intracellular)
   Genes: ECH_0098 or ECH_0149 or ECH_0220 or ECH_0509 or ECH_0992
   KEGG R01196

7. 2-oxoglutarate:ferredoxin oxidoreductase (decarboxylating), EC 1.2.7.3
   2 H(+) + CO(2) + 2 reduced ferredoxin + succinyl-CoA(5-) <=> CoA + 2 oxidized ferredoxin + 2-oxoglutarate  (intracellular)
   Genes: ECH_0509 or ECH_0832 or ECH_0992 or ECH_1065
   KEGG R01197

8. Isocitrate:NAD+ oxidoreductase (decarboxylating), EC 1.1.1.286, 1.1.1.41
   NAD(+) + isocitrate(3-) <=> NADH(2-) + CO(2) + 2-oxoglutarate  (intracellular)
   Genes: ECH_1114
   KEGG R00709

9. enzyme N6-(dihydrolipoyl)lysine:NAD+ oxidoreductase, EC 1.8.1.4
   H(+) + NADH(2-) + Enzyme N6-(lipoyl)lysine <=> dihydrolipoylprotein + NAD(+)  (intracellular)
   Genes: ECH_0509 or ECH_0992 or ECH_0832 or ECH_1065 or ECH_0098 or ECH_0149 or ECH_0220
   KEGG R07618

10. acetyl-CoA:enzyme N6-(dihydrolipoyl)lysine S-acetyltransferase, EC 2.3.1.12
   dihydrolipoylprotein + acetyl-CoA(4-) <=> CoA + [Dihydrolipoyllysine-residue acetyltransferase] S-acetyldihydrolipoyllysine  (intracellular)
   Genes: ECH_0098 or ECH_0149 or ECH_0220 or ECH_0509 or ECH_0992
   KEGG R02569

11. succinyl-CoA:enzyme N6-(dihydrolipoyl)lysine S-succinyltransferase, EC 2.3.1.61
   dihydrolipoylprotein + succinyl-CoA(5-) <=> CoA + [Dihydrolipoyllysine-residue succinyltransferase] S-succinyldihydrolipoyllysine  (intracellular)
   Genes: ECH_1065 or ECH_0509 or ECH_0832 or ECH_0992
   KEGG R02570

12. (S)-malate:NAD+ oxidoreductase, EC 1.1.1.299, 1.1.1.37, 1.1.1.38
   H(+) + NADH(2-) + oxaloacetate <=> NAD(+) + (S)-malate  (intracellular)
   Genes: ECH_0641
   KEGG R00342

13. (S)-malate hydro-lyase (fumarate-forming), EC 4.2.1.2
   H2O + fumarate(2-) <=> (S)-malate  (intracellular)
   Genes: ECH_0376
   KEGG R01082

14. Isocitrate:NADP+ oxidoreductase, EC 1.1.1.42
   H(+) + oxalatosuccinate(3-) + NADPH <=> NADP(+) + isocitrate(3-)  (intracellular)
   Genes: ECH_1114
   KEGG R01899

15. isocitrate hydro-lyase (cis-aconitate-forming), EC 4.2.1.3
   H2O + cis-aconitate(3-) <=> isocitrate(3-)  (intracellular)
   Genes: ECH_1031
   KEGG R01900

16. citrate hydro-lyase (cis-aconitate-forming), EC 4.2.1.3, 4.2.1.4
   H2O + cis-aconitate(3-) <=> citrate  (intracellular)
   Genes: ECH_1031
   KEGG R01325

17. acetyl-CoA:oxaloacetate C-acetyltransferase (thioester-hydrolysing), EC 2.3.3.1, 2.3.3.3, 4.1.3.7
   H2O + acetyl-CoA(4-) + oxaloacetate <=> H(+) + CoA + citrate  (intracellular)
   Genes: ECH_0124
   KEGG R00351

18. acetyl-CoA:oxaloacetate C-acetyltransferase [(pro-S)-carboxymethyl-forming, ADP-phosphorylating], EC 2.3.3.8, 4.1.3.6
   CoA + citrate + ATP <=> acetyl-CoA(4-) + oxaloacetate + ADP + phosphate  (intracellular)
   Genes: ECH_0124
   KEGG R00352

19. Succinate:CoA ligase (ADP-forming), EC 6.2.1.4, 6.2.1.5
   ADP + phosphate + succinyl-CoA(5-) <=> CoA + succinate(2-) + ATP  (intracellular)
   Genes: ECH_0979 or ECH_0980
   KEGG R00405

20. Succinate:CoA ligase (GDP-forming), EC 6.2.1.4
   H(+) + CoA + succinate(2-) + GTP <=> GDP(2-) + phosphate + succinyl-CoA(5-)  (intracellular)
   Genes: ECH_0979 or ECH_0980
   KEGG R00432

21. Succinate:CoA ligase (IDP-forming), EC 6.2.1.4
   H(+) + phosphate + IDP + succinyl-CoA(5-) <=> CoA + succinate(2-) + ITP(3-)  (intracellular)
   Genes: ECH_0979 or ECH_0980
   KEGG R00727

22. Succinate:ubiquinone oxidoreductase, EC 1.3.5.1
   succinate(2-) + Ubiquinone <=> Ubiquinol + fumarate(2-)  (intracellular)
   Genes: ECH_0315 or ECH_0316 or ECH_0917 or ECH_0918
   KEGG R02164

Genes: ECH_0149, ECH_0220, ECH_0098, ECH_0509, ECH_0992, ECH_0832, ECH_1065, ECH_0979, ECH_0980, ECH_1114, ECH_0376, ECH_1031, ECH_0124, ECH_0641, ECH_0315, ECH_0316, ECH_0917, ECH_0918